bin27_SPAdes_re-assembly_contigs.fa_assembly.RAST.mdl (vicru93/Community-scale-metabolic-modelling-in-AD): Inorganic Ion Transport and Metabolism
Organism: an organism or community that the file does not name
10 reactions and 42 genes.
The model file names no subsystems; reactions are grouped by the subsystem or pathway that their identifiers have in BiGG, VMH, KEGG or MetaCyc, so a group may be only a fragment of its pathway.

- H2O [cytosol] + ATP [cytosol] + Cd2+ [cytosol] → ADP [cytosol] + Phosphate [cytosol] + H+ [cytosol] + Cd2+ [extracellular space]. Cadmium-translocating P-type ATPase (EC 3.6.3.46, 3.6.3.3), encoded by bin27_SPAdes_re-assembly_contigs.fa_assembly.RAST.CDS.72 and bin27_SPAdes_re-assembly_contigs.fa_assembly.RAST.CDS.1687 and bin27_SPAdes_re-assembly_contigs.fa_assembly.RAST.CDS.2684 and bin27_SPAdes_re-assembly_contigs.fa_assembly.RAST.CDS.890 and bin27_SPAdes_re-assembly_contigs.fa_assembly.RAST.CDS.1945 and bin27_SPAdes_re-assembly_contigs.fa_assembly.RAST.CDS.1343 and bin27_SPAdes_re-assembly_contigs.fa_assembly.RAST.CDS.692.
- H2O [cytosol] + ATP [cytosol] + Ni2+ [extracellular space] → ADP [cytosol] + Phosphate [cytosol] + H+ [cytosol] + Ni2+ [cytosol]. nickel transport via ABC system (EC 3.6.3.24), encoded by bin27_SPAdes_re-assembly_contigs.fa_assembly.RAST.CDS.905_mRNA and bin27_SPAdes_re-assembly_contigs.fa_assembly.RAST.CDS.3116 and bin27_SPAdes_re-assembly_contigs.fa_assembly.RAST.CDS.905.
- H+ [extracellular space] + K+ [extracellular space] ⇌ H+ [cytosol] + K+ [cytosol]. potassium irreversible transport via proton symporter (EC 2.A.37.-.-), encoded by (bin27_SPAdes_re-assembly_contigs.fa_assembly.RAST.CDS.2594 and bin27_SPAdes_re-assembly_contigs.fa_assembly.RAST.CDS.563 and bin27_SPAdes_re-assembly_contigs.fa_assembly.RAST.CDS.2594_mRNA and bin27_SPAdes_re-assembly_contigs.fa_assembly.RAST.CDS.563_mRNA) or (bin27_SPAdes_re-assembly_contigs.fa_assembly.RAST.CDS.564 and bin27_SPAdes_re-assembly_contigs.fa_assembly.RAST.CDS.564_mRNA).
- H2O [cytosol] + ATP [cytosol] + Phosphate [extracellular space] → ADP [cytosol] + 2 Phosphate [cytosol] + H+ [cytosol]. phosphate-transporting ATPase (EC 3.6.3.27, 7.3.2.1), encoded by bin27_SPAdes_re-assembly_contigs.fa_assembly.RAST.CDS.2982 and bin27_SPAdes_re-assembly_contigs.fa_assembly.RAST.CDS.2982_mRNA and bin27_SPAdes_re-assembly_contigs.fa_assembly.RAST.CDS.2181 and bin27_SPAdes_re-assembly_contigs.fa_assembly.RAST.CDS.2181_mRNA and bin27_SPAdes_re-assembly_contigs.fa_assembly.RAST.CDS.2124 and bin27_SPAdes_re-assembly_contigs.fa_assembly.RAST.CDS.2983 and bin27_SPAdes_re-assembly_contigs.fa_assembly.RAST.CDS.2983_mRNA and bin27_SPAdes_re-assembly_contigs.fa_assembly.RAST.CDS.359 and bin27_SPAdes_re-assembly_contigs.fa_assembly.RAST.CDS.2124_mRNA and bin27_SPAdes_re-assembly_contigs.fa_assembly.RAST.CDS.359_mRNA.
- H2O [cytosol] + ATP [cytosol] + Zn2+ [extracellular space] → ADP [cytosol] + Phosphate [cytosol] + Zn2+ [cytosol] + H+ [cytosol]. zinc transport via ABC system (EC 3.A.1.15.-, 7.2.2.s), encoded by bin27_SPAdes_re-assembly_contigs.fa_assembly.RAST.CDS.921_mRNA and bin27_SPAdes_re-assembly_contigs.fa_assembly.RAST.CDS.921 and bin27_SPAdes_re-assembly_contigs.fa_assembly.RAST.CDS.920 and bin27_SPAdes_re-assembly_contigs.fa_assembly.RAST.CDS.919 and bin27_SPAdes_re-assembly_contigs.fa_assembly.RAST.CDS.919_mRNA and bin27_SPAdes_re-assembly_contigs.fa_assembly.RAST.CDS.1745 and bin27_SPAdes_re-assembly_contigs.fa_assembly.RAST.CDS.1745_mRNA and bin27_SPAdes_re-assembly_contigs.fa_assembly.RAST.CDS.920_mRNA.
- H2O [cytosol] + ATP [cytosol] + fe3 [extracellular space] → ADP [cytosol] + Phosphate [cytosol] + H+ [cytosol] + fe3 [cytosol]. ATP phosphohydrolase (ferric-ion-transporting) (EC 3.6.3.30), encoded by bin27_SPAdes_re-assembly_contigs.fa_assembly.RAST.CDS.1085 and bin27_SPAdes_re-assembly_contigs.fa_assembly.RAST.CDS.2361 and bin27_SPAdes_re-assembly_contigs.fa_assembly.RAST.CDS.1195 and bin27_SPAdes_re-assembly_contigs.fa_assembly.RAST.CDS.1085_mRNA and bin27_SPAdes_re-assembly_contigs.fa_assembly.RAST.CDS.2361_mRNA and bin27_SPAdes_re-assembly_contigs.fa_assembly.RAST.CDS.1195_mRNA.
- H+ [cytosol] + Na+ [extracellular space] ⇌ H+ [extracellular space] + Na+ [cytosol]. Proton sodium antiport, encoded by bin27_SPAdes_re-assembly_contigs.fa_assembly.RAST.CDS.2909_mRNA and bin27_SPAdes_re-assembly_contigs.fa_assembly.RAST.CDS.2909.
- H2O [cytosol] + ATP [cytosol] + Hg2+ [cytosol] → ADP [cytosol] + Phosphate [cytosol] + H+ [cytosol] + Hg2+ [extracellular space]. Mercury (Hg+2) ABC transporter (periplasm), encoded by bin27_SPAdes_re-assembly_contigs.fa_assembly.RAST.CDS.72 and bin27_SPAdes_re-assembly_contigs.fa_assembly.RAST.CDS.1687 and bin27_SPAdes_re-assembly_contigs.fa_assembly.RAST.CDS.2684 and bin27_SPAdes_re-assembly_contigs.fa_assembly.RAST.CDS.890 and bin27_SPAdes_re-assembly_contigs.fa_assembly.RAST.CDS.1945 and bin27_SPAdes_re-assembly_contigs.fa_assembly.RAST.CDS.1343 and bin27_SPAdes_re-assembly_contigs.fa_assembly.RAST.CDS.692.
- Enterobactin + fe3 ⇌ Fe-enterochlin in the extracellular space. enterobactin Fe(III) binding (spontaneous), no gene assigned.
- H+ [extracellular space] + Nitrite [extracellular space] → H+ [cytosol] + Nitrite [cytosol]. nitrite transport in via proton symport, reversible, no gene assigned.

Genes: bin27_SPAdes_re-assembly_contigs.fa_assembly.RAST.CDS.72, bin27_SPAdes_re-assembly_contigs.fa_assembly.RAST.CDS.1687, bin27_SPAdes_re-assembly_contigs.fa_assembly.RAST.CDS.2684, bin27_SPAdes_re-assembly_contigs.fa_assembly.RAST.CDS.890, bin27_SPAdes_re-assembly_contigs.fa_assembly.RAST.CDS.1945, bin27_SPAdes_re-assembly_contigs.fa_assembly.RAST.CDS.1343, bin27_SPAdes_re-assembly_contigs.fa_assembly.RAST.CDS.692, bin27_SPAdes_re-assembly_contigs.fa_assembly.RAST.CDS.905_mRNA, bin27_SPAdes_re-assembly_contigs.fa_assembly.RAST.CDS.3116, bin27_SPAdes_re-assembly_contigs.fa_assembly.RAST.CDS.905, bin27_SPAdes_re-assembly_contigs.fa_assembly.RAST.CDS.2594, bin27_SPAdes_re-assembly_contigs.fa_assembly.RAST.CDS.563, bin27_SPAdes_re-assembly_contigs.fa_assembly.RAST.CDS.2594_mRNA, bin27_SPAdes_re-assembly_contigs.fa_assembly.RAST.CDS.563_mRNA, bin27_SPAdes_re-assembly_contigs.fa_assembly.RAST.CDS.564, bin27_SPAdes_re-assembly_contigs.fa_assembly.RAST.CDS.564_mRNA, bin27_SPAdes_re-assembly_contigs.fa_assembly.RAST.CDS.2982, bin27_SPAdes_re-assembly_contigs.fa_assembly.RAST.CDS.2982_mRNA, bin27_SPAdes_re-assembly_contigs.fa_assembly.RAST.CDS.2181, bin27_SPAdes_re-assembly_contigs.fa_assembly.RAST.CDS.2181_mRNA, bin27_SPAdes_re-assembly_contigs.fa_assembly.RAST.CDS.2124, bin27_SPAdes_re-assembly_contigs.fa_assembly.RAST.CDS.2983, bin27_SPAdes_re-assembly_contigs.fa_assembly.RAST.CDS.2983_mRNA, bin27_SPAdes_re-assembly_contigs.fa_assembly.RAST.CDS.359, bin27_SPAdes_re-assembly_contigs.fa_assembly.RAST.CDS.2124_mRNA, bin27_SPAdes_re-assembly_contigs.fa_assembly.RAST.CDS.359_mRNA, bin27_SPAdes_re-assembly_contigs.fa_assembly.RAST.CDS.921_mRNA, bin27_SPAdes_re-assembly_contigs.fa_assembly.RAST.CDS.921, bin27_SPAdes_re-assembly_contigs.fa_assembly.RAST.CDS.920, bin27_SPAdes_re-assembly_contigs.fa_assembly.RAST.CDS.919, bin27_SPAdes_re-assembly_contigs.fa_assembly.RAST.CDS.919_mRNA, bin27_SPAdes_re-assembly_contigs.fa_assembly.RAST.CDS.1745, bin27_SPAdes_re-assembly_contigs.fa_assembly.RAST.CDS.1745_mRNA, bin27_SPAdes_re-assembly_contigs.fa_assembly.RAST.CDS.920_mRNA, bin27_SPAdes_re-assembly_contigs.fa_assembly.RAST.CDS.1085, bin27_SPAdes_re-assembly_contigs.fa_assembly.RAST.CDS.2361, bin27_SPAdes_re-assembly_contigs.fa_assembly.RAST.CDS.1195, bin27_SPAdes_re-assembly_contigs.fa_assembly.RAST.CDS.1085_mRNA, bin27_SPAdes_re-assembly_contigs.fa_assembly.RAST.CDS.2361_mRNA, bin27_SPAdes_re-assembly_contigs.fa_assembly.RAST.CDS.1195_mRNA, bin27_SPAdes_re-assembly_contigs.fa_assembly.RAST.CDS.2909_mRNA, bin27_SPAdes_re-assembly_contigs.fa_assembly.RAST.CDS.2909